Butanoate metabolism in Lactobacillus antri DSM 16041
Subsystem of EMBL GEMs Lactobacillus antri DSM 16041, a genome-scale metabolic model of Lactobacillus antri DSM 16041. It holds 5 reactions and 2 genes.
The model file names no subsystems; reactions are grouped by the subsystem or pathway that their identifiers have in BiGG, VMH, KEGG or MetaCyc, so a group may be only a fragment of its pathway.

1. Acetoin dehydrogenase (ACTD), EC 1.1.1.303
   NAD+ + R Acetoin -> H+ + NADH + Diacetyl  (cytosol)
   Genes: WP_007123176.1

2. Acetoin dehydrogenase (ACTDa)
   NADP+ + R Acetoin -> H+ + NADPH + Diacetyl  (cytosol)
   Genes: WP_007123176.1

3. Butyrate kinase (BUTKr), EC 2.7.2.7
   ATP + Butyrate (n-C4:0) -> ADP + Butanoyl phosphate  (cytosol)

4. Phosphate butyryltransferase (PBUTT), EC 2.3.1.19
   Butanoyl-CoA + Phosphate <-> CoA + Butanoyl phosphate  (cytosol)
   Genes: WP_007124342.1

5. HCO3 equilibration reaction (HCO3E), EC 4.2.1.1
   CO2 + H2O <-> H+ + Bicarbonate  (cytosol)
   Genes: none (spontaneous)

Genes: WP_007123176.1, WP_007124342.1